AGORA2 Escherichia coli 2726800: Transport, periplasmatic (part 5 of 6)
Organism: Escherichia coli 2726800
1156 reactions.

reaction | equation | compartment | EC | gene rule | PMID
MQN8tex: Menaquinone 8 diffusion extracellular to periplasm | Menaquinone 8 [extracellular space] <-> Menaquinone 8 [periplasm] | several | - | - | -
MN2tex: Mn2+ diffusion extracellular to periplasm | Mn2+ [extracellular space] <-> Mn2+ [periplasm] | several | - | - | -
MNt2pp: manganese transport in via proton symport, periplasmatic | H+ [periplasm] + Mn2+ [periplasm] -> H+ [cytosol] + Mn2+ [cytosol] | several | - | - | -
MNLtex: D-Mannitol diffusion extracellular to periplasm | D-Mannitol [extracellular space] <-> D-Mannitol [periplasm] | several | - | - | -
MNLptspp: mannitol transport via PEP:Pyr PTS, periplasmatic | D-Mannitol [periplasm] + Phosphoenolpyruvate [cytosol] -> D-Mannitol 1-phosphate [cytosol] + Pyruvate [cytosol] | several | - | - | -
MOPStex: 3-(n-Morpholino)Propanesulfonic Acid diffusion extracellular to periplasm | 3-(n-Morpholino)Propanesulfonic Acid [extracellular space] <-> 3-(n-Morpholino)Propanesulfonic Acid [periplasm] | several | - | - | -
MOPSabcpp: MOPS transport via ABC system, periplasmatic | ATP [cytosol] + H2O [cytosol] + 3-(n-Morpholino)Propanesulfonic Acid [periplasm] -> ADP [cytosol] + H+ [cytosol] + 3-(n-Morpholino)Propanesulfonic Acid [cytosol] + phosphate [cytosol] | several | - | - | -
MQN7tepp: Menaquinone 7 secretion, periplasmatic | Menaquinone 7 [cytosol] -> Menaquinone 7 [periplasm] | several | - | - | -
MQN7tex: Menaquinone 7 diffusion extracellular to periplasm | Menaquinone 7 [extracellular space] <-> Menaquinone 7 [periplasm] | several | - | - | -
MRPHN_3GLCtex: Morphine 3-Glucuronide diffusion extracellular to periplasm | Morphine 3-Glucuronide [extracellular space] <-> Morphine 3-Glucuronide [periplasm] | several | - | - | -
MRPHN_3GLCt2pp: Glucuronate transport in via proton symport Morphine 3-Glucuronide, periplasmatic | H+ [periplasm] + Morphine 3-Glucuronide [periplasm] -> H+ [cytosol] + Morphine 3-Glucuronide [cytosol] | several | - | - | -
MRPHN_6GLCtex: Morphine 6-Glucuronide diffusion extracellular to periplasm | Morphine 6-Glucuronide [extracellular space] <-> Morphine 6-Glucuronide [periplasm] | several | - | - | -
MRPHN_6GLCt2pp: Glucuronate transport in via proton symport Morphine 6-Glucuronide, periplasmatic | H+ [periplasm] + Morphine 6-Glucuronide [periplasm] -> H+ [cytosol] + Morphine 6-Glucuronide [cytosol] | several | - | - | -
MRPHNtepp: beta-glucuronidase reaction product export Morphine, periplasmatic | Morphine [cytosol] -> Morphine [periplasm] | several | - | - | -
MRPHNtex: Morphine diffusion extracellular to periplasm | Morphine [extracellular space] <-> Morphine [periplasm] | several | - | - | -
MSO3tex: methanesulfonate diffusion extracellular to periplasm | methanesulfonate [extracellular space] <-> methanesulfonate [periplasm] | several | - | - | -
MSO3abcpp: methanesulfonate transport via ABC system (periplasm), periplasmatic | ATP [cytosol] + H2O [cytosol] + methanesulfonate [periplasm] -> ADP [cytosol] + H+ [cytosol] + methanesulfonate [cytosol] + phosphate [cytosol] | several | - | - | -
MTHFTepp: Transport of Thf, Extracellular , periplasmatic | 5-Methyltetrahydrofolate [cytosol] -> 5-Methyltetrahydrofolate [periplasm] | several | - | - | -
MTZ_GLCtex: Metronidazole Beta-D-Glucuronide diffusion extracellular to periplasm | Metronidazole Beta-D-Glucuronide [extracellular space] <-> Metronidazole Beta-D-Glucuronide [periplasm] | several | - | - | -
MTZ_GLCt2pp: Glucuronate transport in via proton symport Metronidazole Beta-D-Glucuronide, periplasmatic | H+ [periplasm] + Metronidazole Beta-D-Glucuronide [periplasm] -> H+ [cytosol] + Metronidazole Beta-D-Glucuronide [cytosol] | several | - | - | -
MTZtepp: beta-glucuronidase reaction product export Metronidazole, periplasmatic | Metronidazole [cytosol] -> Metronidazole [periplasm] | several | - | - | -
MTZtex: Metronidazole diffusion extracellular to periplasm | Metronidazole [extracellular space] <-> Metronidazole [periplasm] | several | - | - | -
NA1tex: Sodium diffusion extracellular to periplasm | Sodium [extracellular space] <-> Sodium [periplasm] | several | - | - | -
NACt2rpp: Nicotinic acid transport by proton symport reversible, periplasmatic | H+ [cytosol] + Nicotinate [cytosol] <-> H+ [periplasm] + Nicotinate [periplasm] | several | - | - | -
NACtex: Nicotinate diffusion extracellular to periplasm | Nicotinate [extracellular space] <-> Nicotinate [periplasm] | several | - | - | -
NAt3_1pp: Sodium Proton Antiporter (H:Na Is 1:1), periplasmatic | H+ [periplasm] + Sodium [cytosol] <-> H+ [cytosol] + Sodium [periplasm] | several | - | - | -
NCAMt2rpp: Nicotinamide transport by proton symport reversible, periplasmatic | H+ [cytosol] + Nicotinamide [cytosol] <-> H+ [periplasm] + Nicotinamide [periplasm] | several | - | - | -
NCAMtex: Nicotinamide diffusion extracellular to periplasm | Nicotinamide [extracellular space] <-> Nicotinamide [periplasm] | several | - | - | -
NCHLPHNCLtex: Nitrosochloramphenicol diffusion extracellular to periplasm | Nitrosochloramphenicol [extracellular space] <-> Nitrosochloramphenicol [periplasm] | several | - | - | -
NH4tbpp: Transport of Ammonium ion, periplasmatic | Ammonium [periplasm] <-> Ammonium [cytosol] | several | - | - | -
NH4tex: Ammonium diffusion extracellular to periplasm | Ammonium [extracellular space] <-> Ammonium [periplasm] | several | - | - | -
NMNtex: NMN diffusion extracellular to periplasm | NMN [extracellular space] <-> NMN [periplasm] | several | - | - | -
NMNPpp: NMN permease, periplasmatic | NMN [periplasm] -> NMN [cytosol] | several | - | - | -
NO2tex: Nitrite diffusion extracellular to periplasm | Nitrite [extracellular space] <-> Nitrite [periplasm] | several | - | - | -
NO2t2pp: nitrite transport in via proton symport, irreversible, periplasmatic | H+ [periplasm] + Nitrite [periplasm] -> H+ [cytosol] + Nitrite [cytosol] | several | - | - | -
NO3t7pp: nitrate transport in via nitrite antiport, periplasmatic | Nitrite [cytosol] + Nitrate [periplasm] -> Nitrite [periplasm] + Nitrate [cytosol] | several | - | - | -
NO3tex: Nitrate diffusion extracellular to periplasm | Nitrate [extracellular space] <-> Nitrate [periplasm] | several | - | - | -
NO3abcpp: nitrate transport via ABC system, periplasmatic | ATP [cytosol] + H2O [cytosol] + Nitrate [periplasm] -> ADP [cytosol] + H+ [cytosol] + Nitrate [cytosol] + phosphate [cytosol] | several | 3.6.3.26 | - | -
NO3t2pp: nitrate transport in via proton symport, periplasmatic | H+ [periplasm] + Nitrate [periplasm] -> H+ [cytosol] + Nitrate [cytosol] | several | - | - | -
NSLDP_M5_GLCtex: Nisoldipine (M5) Glucuronide diffusion extracellular to periplasm | Nisoldipine (M5) Glucuronide [extracellular space] <-> Nisoldipine (M5) Glucuronide [periplasm] | several | - | - | -
NSLDP_M5_GLCt2pp: Glucuronate transport in via proton symport Nisoldipine (M5) Glucuronide, periplasmatic | H+ [periplasm] + Nisoldipine (M5) Glucuronide [periplasm] -> H+ [cytosol] + Nisoldipine (M5) Glucuronide [cytosol] | several | - | - | -
NSLDP_M5tepp: beta-glucuronidase reaction product export Nisoldipine (M5), periplasmatic | Nisoldipine (M5) [cytosol] -> Nisoldipine (M5) [periplasm] | several | - | - | -
NSLDP_M5tex: Nisoldipine (M5) diffusion extracellular to periplasm | Nisoldipine (M5) [extracellular space] <-> Nisoldipine (M5) [periplasm] | several | - | - | -
NVERP_GLCtex: Norverapamil Glucuronide diffusion extracellular to periplasm | Norverapamil Glucuronide [extracellular space] <-> Norverapamil Glucuronide [periplasm] | several | - | - | -
NVERP_GLCt2pp: Glucuronate transport in via proton symport Norverapamil Glucuronide, periplasmatic | H+ [periplasm] + Norverapamil Glucuronide [periplasm] -> H+ [cytosol] + Norverapamil Glucuronide [cytosol] | several | - | - | -
NVERPtex: Norverapamil diffusion extracellular to periplasm | Norverapamil [extracellular space] <-> Norverapamil [periplasm] | several | - | - | -
NZPtex: Nitrazepam, Benzalin, Neozepam diffusion extracellular to periplasm | Nitrazepam, Benzalin, Neozepam [extracellular space] <-> Nitrazepam, Benzalin, Neozepam [periplasm] | several | - | - | -
N_OH_PHTN_GLCtex: N-Hydroxylated Phenacetin Glucuronide diffusion extracellular to periplasm | N-Hydroxylated Phenacetin Glucuronide [extracellular space] <-> N-Hydroxylated Phenacetin Glucuronide [periplasm] | several | - | - | -
N_OH_PHTN_GLCt2pp: Glucuronate transport in via proton symport N-Hydroxylated Phenacetin Glucuronide, periplasmatic | N-Hydroxylated Phenacetin Glucuronide [periplasm] + H+ [periplasm] -> N-Hydroxylated Phenacetin Glucuronide [cytosol] + H+ [cytosol] | several | - | - | -
N_OH_PHTNtepp: beta-glucuronidase reaction product export N-Hydroxylated Phenacetin, periplasmatic | N-Hydroxylated Phenacetin [cytosol] -> N-Hydroxylated Phenacetin [periplasm] | several | - | - | -
N_OH_PHTNtex: N-Hydroxylated Phenacetin diffusion extracellular to periplasm | N-Hydroxylated Phenacetin [extracellular space] <-> N-Hydroxylated Phenacetin [periplasm] | several | - | - | -
O2t5ipp: O2 transport in via diffusion, periplasmatic | O2 [periplasm] -> O2 [cytosol] | several | - | - | -
O2tex: O2 diffusion extracellular to periplasm | O2 [extracellular space] <-> O2 [periplasm] | several | - | - | -
OCDCAtex: octadecanoate (n-C18:0) diffusion extracellular to periplasm | octadecanoate (n-C18:0) [extracellular space] <-> octadecanoate (n-C18:0) [periplasm] | several | - | - | -
OCDCAt2pp: Octadecanoate transport via proton symport, periplasmatic | H+ [periplasm] + octadecanoate (n-C18:0) [periplasm] -> H+ [cytosol] + octadecanoate (n-C18:0) [cytosol] | several | - | - | -
ODSM_EGLTMN_GLCtex: O-Desmethylepigalantamine Glucuronide diffusion extracellular to periplasm | O-Desmethylepigalantamine Glucuronide [extracellular space] <-> O-Desmethylepigalantamine Glucuronide [periplasm] | several | - | - | -
ODSM_EGLTMN_GLCt2pp: Glucuronate transport in via proton symport O-Desmethylepigalantamine Glucuronide, periplasmatic | H+ [periplasm] + O-Desmethylepigalantamine Glucuronide [periplasm] -> H+ [cytosol] + O-Desmethylepigalantamine Glucuronide [cytosol] | several | - | - | -
ODSM_EGLTMNtepp: beta-glucuronidase reaction product export O-Desmethylepigalantamine, periplasmatic | O-Desmethylepigalantamine [cytosol] -> O-Desmethylepigalantamine [periplasm] | several | - | - | -
ODSM_EGLTMNtex: O-Desmethylepigalantamine diffusion extracellular to periplasm | O-Desmethylepigalantamine [extracellular space] <-> O-Desmethylepigalantamine [periplasm] | several | - | - | -
ODSM_GLTMN_GLCtex: O-Desmethylgalantamine Glucuronide diffusion extracellular to periplasm | O-Desmethylgalantamine Glucuronide [extracellular space] <-> O-Desmethylgalantamine Glucuronide [periplasm] | several | - | - | -
ODSM_GLTMN_GLCt2pp: Glucuronate transport in via proton symport O-Desmethylgalantamine Glucuronide, periplasmatic | H+ [periplasm] + O-Desmethylgalantamine Glucuronide [periplasm] -> H+ [cytosol] + O-Desmethylgalantamine Glucuronide [cytosol] | several | - | - | -
ODSM_GLTMNtepp: beta-glucuronidase reaction product export O-Desmethylgalantamine, periplasmatic | O-Desmethylgalantamine [cytosol] -> O-Desmethylgalantamine [periplasm] | several | - | - | -
ODSM_GLTMNtex: O-Desmethylgalantamine diffusion extracellular to periplasm | O-Desmethylgalantamine [extracellular space] <-> O-Desmethylgalantamine [periplasm] | several | - | - | -
OH_ETR_GLCtex: Etravarine Monohydroxylated Glucuronide (M7) diffusion extracellular to periplasm | Etravarine Monohydroxylated Glucuronide (M7) [extracellular space] <-> Etravarine Monohydroxylated Glucuronide (M7) [periplasm] | several | - | - | -
OH_ETR_GLCt2pp: Glucuronate transport in via proton symport Etravarine Monohydroxylated Glucuronide (M7), periplasmatic | H+ [periplasm] + Etravarine Monohydroxylated Glucuronide (M7) [periplasm] -> H+ [cytosol] + Etravarine Monohydroxylated Glucuronide (M7) [cytosol] | several | - | - | -
OH_ETRtepp: beta-glucuronidase reaction product export Etravarine Monohydroxylated (M1  M2  M3), periplasmatic | Etravarine Monohydroxylated (M1, M2, M3) [cytosol] -> Etravarine Monohydroxylated (M1, M2, M3) [periplasm] | several | - | - | -
OH_ETRtex: Etravarine Monohydroxylated (M1, M2, M3) diffusion extracellular to periplasm | Etravarine Monohydroxylated (M1, M2, M3) [extracellular space] <-> Etravarine Monohydroxylated (M1, M2, M3) [periplasm] | several | - | - | -
OH_PBL_GLCtex: Phenobarbital O-Glucuronide diffusion extracellular to periplasm | Phenobarbital O-Glucuronide [extracellular space] <-> Phenobarbital O-Glucuronide [periplasm] | several | - | - | -
OH_PBL_GLCt2pp: Glucuronate transport in via proton symport Phenobarbital O-Glucuronide, periplasmatic | H+ [periplasm] + Phenobarbital O-Glucuronide [periplasm] -> H+ [cytosol] + Phenobarbital O-Glucuronide [cytosol] | several | - | - | -
OH_PBLtepp: beta-glucuronidase reaction product export P-Hydroxyphenobarbital, periplasmatic | P-Hydroxyphenobarbital [cytosol] -> P-Hydroxyphenobarbital [periplasm] | several | - | - | -
OH_PBLtex: P-Hydroxyphenobarbital diffusion extracellular to periplasm | P-Hydroxyphenobarbital [extracellular space] <-> P-Hydroxyphenobarbital [periplasm] | several | - | - | -
OXAtepp: Oxalate secretion by diffusion, periplasmatic | oxalate(2-) [cytosol] -> oxalate(2-) [periplasm] | several | - | - | -
OXAtex: oxalate(2-) diffusion extracellular to periplasm | oxalate(2-) [extracellular space] <-> oxalate(2-) [periplasm] | several | - | - | -
PACtex: phenylacetate diffusion extracellular to periplasm | phenylacetate [extracellular space] <-> phenylacetate [periplasm] | several | - | - | -
PACt2rpp: phenylacetate transport in via proton symporter, periplasmatic | H+ [periplasm] + phenylacetate [periplasm] <-> H+ [cytosol] + phenylacetate [cytosol] | several | - | - | -
PBtex: Lead diffusion extracellular to periplasm | Lead [extracellular space] <-> Lead [periplasm] | several | - | - | -
PBtpp: Lead (Pb+2) ABC transporter, periplasmatic | ATP [cytosol] + H2O [cytosol] + Lead [cytosol] -> ADP [cytosol] + H+ [cytosol] + Lead [periplasm] + phosphate [cytosol] | several | - | - | -
PCRESOLtex: p-Cresol diffusion extracellular to periplasm | p-Cresol [extracellular space] <-> p-Cresol [periplasm] | several | - | - | -
PCRESOLt2rpp: p-cresol transport via proton symport, periplasmatic | H+ [periplasm] + p-Cresol [periplasm] <-> H+ [cytosol] + p-Cresol [cytosol] | several | - | - | -
PHEMEtex: Protoheme diffusion extracellular to periplasm | Protoheme [extracellular space] <-> Protoheme [periplasm] | several | - | - | -
HEMEtipp: Heme transport via ABC system, periplasmatic | ATP [cytosol] + H2O [cytosol] + Protoheme [periplasm] -> ADP [cytosol] + H+ [cytosol] + Protoheme [cytosol] + phosphate [cytosol] | several | - | - | -
PHE_Ltex: L-phenylalanine diffusion extracellular to periplasm | L-phenylalanine [extracellular space] <-> L-phenylalanine [periplasm] | several | - | - | -
PHEt2pp: L-phenylalanine transport via proton symport, periplasmatic | H+ [periplasm] + L-phenylalanine [periplasm] -> H+ [cytosol] + L-phenylalanine [cytosol] | several | - | - | -
PHEtecpp: Transport of L-Phenylalanine  via Diffusion, periplasmatic | L-phenylalanine [periplasm] <-> L-phenylalanine [cytosol] | several | - | - | -
PHPPA_GLCtex: 3-(3-Hydroxyphenyl)Propionate Glucuronide diffusion extracellular to periplasm | 3-(3-Hydroxyphenyl)Propionate Glucuronide [extracellular space] <-> 3-(3-Hydroxyphenyl)Propionate Glucuronide [periplasm] | several | - | - | -
PHPPA_GLCt2pp: Glucuronate transport in via proton symport 3-(3-Hydroxyphenyl)Propionate Glucuronide, periplasmatic | H+ [periplasm] + 3-(3-Hydroxyphenyl)Propionate Glucuronide [periplasm] -> H+ [cytosol] + 3-(3-Hydroxyphenyl)Propionate Glucuronide [cytosol] | several | - | - | -
PHPPAtepp: beta-glucuronidase reaction product export 3-(3-hydroxyphenyl)propionate, periplasmatic | p-hydroxyphenylpropionic acid [cytosol] -> p-hydroxyphenylpropionic acid [periplasm] | several | - | - | -
PHPPAtex: p-hydroxyphenylpropionic acid diffusion extracellular to periplasm | p-hydroxyphenylpropionic acid [extracellular space] <-> p-hydroxyphenylpropionic acid [periplasm] | several | - | - | -
PHTN_GLCtex: Phenacetin Glucuronide diffusion extracellular to periplasm | Phenacetin Glucuronide [extracellular space] <-> Phenacetin Glucuronide [periplasm] | several | - | - | -
PHTN_GLCt2pp: Glucuronate transport in via proton symport Phenacetin Glucuronide, periplasmatic | H+ [periplasm] + Phenacetin Glucuronide [periplasm] -> H+ [cytosol] + Phenacetin Glucuronide [cytosol] | several | - | - | -
PIMEtex: Pimelate diffusion extracellular to periplasm | Pimelate [extracellular space] <-> Pimelate [periplasm] | several | - | - | -
PIMEtrpp: pimelate transport via diffusion, reversible, periplasmatic | Pimelate [periplasm] <-> Pimelate [cytosol] | several | - | - | -
PIabcpp: phosphate transport via ABC system, periplasmatic | ATP [cytosol] + H2O [cytosol] + phosphate [periplasm] -> ADP [cytosol] + H+ [cytosol] + 2 phosphate [cytosol] | several | - | - | -
PIt6bipp: PIt6b irreversible, periplasmatic | H+ [periplasm] + phosphate [periplasm] -> H+ [cytosol] + phosphate [cytosol] | several | - | - | -
PIt7irpp: PIt7ir, periplasmatic | 3 Sodium [periplasm] + phosphate [periplasm] -> 3 Sodium [cytosol] + phosphate [cytosol] | several | - | - | -
PItex: hydrogenphosphate diffusion extracellular to periplasm | phosphate [extracellular space] <-> phosphate [periplasm] | several | - | - | -
PNTO_Rtex: (R)-Pantothenate diffusion extracellular to periplasm | (R)-Pantothenate [extracellular space] <-> (R)-Pantothenate [periplasm] | several | - | - | -
PNTOt4pp: Pantothenate sodium symporter, periplasmatic | Sodium [periplasm] + (R)-Pantothenate [periplasm] -> Sodium [cytosol] + (R)-Pantothenate [cytosol] | several | - | - | -
PPAt2rpp: Propionate transport via proton symport reversible, periplasmatic | H+ [cytosol] + Propionate [cytosol] <-> H+ [periplasm] + Propionate [periplasm] | several | - | - | -
PPAtex: propionate diffusion extracellular to periplasm | Propionate [extracellular space] <-> Propionate [periplasm] | several | - | - | -
PPItepp: Diphosphate exporter, periplasmatic | Diphosphate [cytosol] -> Diphosphate [periplasm] | several | - | - | -
PPItex: Diphosphate diffusion extracellular to periplasm | Diphosphate [extracellular space] <-> Diphosphate [periplasm] | several | - | - | -
PPPNtex: Phenylpropanoate diffusion extracellular to periplasm | Phenylpropanoate [extracellular space] <-> Phenylpropanoate [periplasm] | several | - | - | -
PPPNt2rpp: 3-phenylpropionate transport via proton symport, reversible, periplasmatic | H+ [periplasm] + Phenylpropanoate [periplasm] <-> H+ [cytosol] + Phenylpropanoate [cytosol] | several | - | - | -
PROB_GLCtex: Probenecid Acyl Beta-D-Glucuronide diffusion extracellular to periplasm | Probenecid Acyl Beta-D-Glucuronide [extracellular space] <-> Probenecid Acyl Beta-D-Glucuronide [periplasm] | several | - | - | -
PROB_GLCt2pp: Glucuronate transport in via proton symport Probenecid Acyl Beta-D-Glucuronide, periplasmatic | H+ [periplasm] + Probenecid Acyl Beta-D-Glucuronide [periplasm] -> H+ [cytosol] + Probenecid Acyl Beta-D-Glucuronide [cytosol] | several | - | - | -
PROBtepp: beta-glucuronidase reaction product export Probenecid, periplasmatic | Probenecid [cytosol] -> Probenecid [periplasm] | several | - | - | -
PROBtex: Probenecid diffusion extracellular to periplasm | Probenecid [extracellular space] <-> Probenecid [periplasm] | several | - | - | -
PRONT_GLCtex: Prontosil Glucuronide diffusion extracellular to periplasm | Prontosil Glucuronide [extracellular space] <-> Prontosil Glucuronide [periplasm] | several | - | - | -
PRONT_GLCt2pp: Glucuronate transport in via proton symport Prontosil Glucuronide, periplasmatic | H+ [periplasm] + Prontosil Glucuronide [periplasm] -> H+ [cytosol] + Prontosil Glucuronide [cytosol] | several | - | - | -
PRONTtepp: beta-glucuronidase reaction product export Prontosil, periplasmatic | Prontosil [cytosol] -> Prontosil [periplasm] | several | - | - | -
PRONTtex: Prontosil diffusion extracellular to periplasm | Prontosil [extracellular space] <-> Prontosil [periplasm] | several | - | - | -
PROPL_GLCtex: Propranolol Glucuronide diffusion extracellular to periplasm | Propranolol Glucuronide [extracellular space] <-> Propranolol Glucuronide [periplasm] | several | - | - | -
PROPL_GLCt2pp: Glucuronate transport in via proton symport Propranolol Glucuronide, periplasmatic | H+ [periplasm] + Propranolol Glucuronide [periplasm] -> H+ [cytosol] + Propranolol Glucuronide [cytosol] | several | - | - | -
PROPLtepp: beta-glucuronidase reaction product export Propranolol, periplasmatic | Propranolol [cytosol] -> Propranolol [periplasm] | several | - | - | -
PROPLtex: Propranolol diffusion extracellular to periplasm | Propranolol [extracellular space] <-> Propranolol [periplasm] | several | - | - | -
PRO_Ltex: L-proline diffusion extracellular to periplasm | L-proline [extracellular space] <-> L-proline [periplasm] | several | - | - | -
PROPAT4tepp: Transport of Proline via Pat4, periplasmatic | L-proline [periplasm] <-> L-proline [cytosol] | several | - | - | -
PROabcpp: L-proline transport via ABC system, periplasmatic | ATP [cytosol] + H2O [cytosol] + L-proline [periplasm] -> ADP [cytosol] + H+ [cytosol] + phosphate [cytosol] + L-proline [cytosol] | several | - | - | -
PROt2pp: L proline transport in via proton symport, periplasmatic | H+ [periplasm] + L-proline [periplasm] -> H+ [cytosol] + L-proline [cytosol] | several | - | - | -
PROt4pp: Na+/Proline-L Symporter, periplasmatic | Sodium [periplasm] + L-proline [periplasm] -> Sodium [cytosol] + L-proline [cytosol] | several | - | - | -
PRX_MII_GLCtex: Paroxetine Mii Glucuronide diffusion extracellular to periplasm | Paroxetine Mii Glucuronide [extracellular space] <-> Paroxetine Mii Glucuronide [periplasm] | several | - | - | -
PRX_MII_GLCt2pp: Glucuronate transport in via proton symport Paroxetine Mii Glucuronide, periplasmatic | H+ [periplasm] + Paroxetine Mii Glucuronide [periplasm] -> H+ [cytosol] + Paroxetine Mii Glucuronide [cytosol] | several | - | - | -
PRX_MIItepp: beta-glucuronidase reaction product export Paroxetine Mii, periplasmatic | Paroxetine Mii [cytosol] -> Paroxetine Mii [periplasm] | several | - | - | -
PRX_MIItex: Paroxetine Mii diffusion extracellular to periplasm | Paroxetine Mii [extracellular space] <-> Paroxetine Mii [periplasm] | several | - | - | -
PRX_MI_GLCtex: Paroxetine Mi Glucuronide diffusion extracellular to periplasm | Paroxetine Mi Glucuronide [extracellular space] <-> Paroxetine Mi Glucuronide [periplasm] | several | - | - | -
PRX_MI_GLCt2pp: Glucuronate transport in via proton symport Paroxetine Mi Glucuronide, periplasmatic | H+ [periplasm] + Paroxetine Mi Glucuronide [periplasm] -> H+ [cytosol] + Paroxetine Mi Glucuronide [cytosol] | several | - | - | -
PRX_MItepp: beta-glucuronidase reaction product export Paroxetine Mi, periplasmatic | Paroxetine Mi [cytosol] -> Paroxetine Mi [periplasm] | several | - | - | -
PRX_MItex: Paroxetine Mi diffusion extracellular to periplasm | Paroxetine Mi [extracellular space] <-> Paroxetine Mi [periplasm] | several | - | - | -
PTVSTGLUCtex: pitavastatin-glucuronide diffusion extracellular to periplasm | pitavastatin-glucuronide [extracellular space] <-> pitavastatin-glucuronide [periplasm] | several | - | - | -
PTVSTGLUCt2pp: Glucuronate transport in via proton symport pitavastatin-glucuronide, periplasmatic | H+ [periplasm] + pitavastatin-glucuronide [periplasm] -> H+ [cytosol] + pitavastatin-glucuronide [cytosol] | several | - | - | -
PTVSTtepp: beta-glucuronidase reaction product export pitavastatin, periplasmatic | pitavastatin [cytosol] -> pitavastatin [periplasm] | several | - | - | -
PTVSTtex: pitavastatin diffusion extracellular to periplasm | pitavastatin [extracellular space] <-> pitavastatin [periplasm] | several | - | - | -
PVSGLUCtex: pravastatin glucuronide diffusion extracellular to periplasm | pravastatin glucuronide [extracellular space] <-> pravastatin glucuronide [periplasm] | several | - | - | -
PVSGLUCt2pp: Glucuronate transport in via proton symport pravastatin glucuronide, periplasmatic | H+ [periplasm] + pravastatin glucuronide [periplasm] -> H+ [cytosol] + pravastatin glucuronide [cytosol] | several | - | - | -
PVStepp: beta-glucuronidase reaction product export pravastatin, periplasmatic | pravastatin [cytosol] -> pravastatin [periplasm] | several | - | - | -
PVStex: pravastatin diffusion extracellular to periplasm | pravastatin [extracellular space] <-> pravastatin [periplasm] | several | - | - | -
PYDAMtex: Pyridoxamine diffusion extracellular to periplasm | Pyridoxamine [extracellular space] <-> Pyridoxamine [periplasm] | several | - | - | -
PYDAMabcpp: Pyridoxamine transport via ECF transporter, periplasmatic | ATP [cytosol] + H2O [cytosol] + Pyridoxamine [periplasm] -> ADP [cytosol] + H+ [cytosol] + phosphate [cytosol] + Pyridoxamine [cytosol] | several | - | - | -
PYDXNtex: Pyridoxine diffusion extracellular to periplasm | Pyridoxine [extracellular space] <-> Pyridoxine [periplasm] | several | - | - | -
PYDXNabcpp: Pyridoxine transport via ECF transporter, periplasmatic | ATP [cytosol] + H2O [cytosol] + Pyridoxine [periplasm] -> ADP [cytosol] + H+ [cytosol] + phosphate [cytosol] + Pyridoxine [cytosol] | several | - | - | -
PYDXtex: Pyridoxal diffusion extracellular to periplasm | Pyridoxal [extracellular space] <-> Pyridoxal [periplasm] | several | - | - | -
PYDXabcpp: Pyridoxal transport via ECF transporter, periplasmatic | ATP [cytosol] + H2O [cytosol] + Pyridoxal [periplasm] -> ADP [cytosol] + H+ [cytosol] + phosphate [cytosol] + Pyridoxal [cytosol] | several | - | - | -
R406_GLCtex: Lactam N-Glucuronide Of R406 diffusion extracellular to periplasm | Lactam N-Glucuronide Of R406 [extracellular space] <-> Lactam N-Glucuronide Of R406 [periplasm] | several | - | - | -
R406_GLCt2pp: Glucuronate transport in via proton symport Lactam N-Glucuronide Of R406, periplasmatic | H+ [periplasm] + Lactam N-Glucuronide Of R406 [periplasm] -> H+ [cytosol] + Lactam N-Glucuronide Of R406 [cytosol] | several | - | - | -
R406tepp: beta-glucuronidase reaction product export R406, periplasmatic | R406 [cytosol] -> R406 [periplasm] | several | - | - | -
R406tex: R406 diffusion extracellular to periplasm | R406 [extracellular space] <-> R406 [periplasm] | several | - | - | -
R529_GLCtex: Glucuronide R529 diffusion extracellular to periplasm | Glucuronide R529 [extracellular space] <-> Glucuronide R529 [periplasm] | several | - | - | -
R529_GLCt2pp: Glucuronate transport in via proton symport Glucuronide R529, periplasmatic | H+ [periplasm] + Glucuronide R529 [periplasm] -> H+ [cytosol] + Glucuronide R529 [cytosol] | several | - | - | -
R529tepp: beta-glucuronidase reaction product export R529, periplasmatic | R529 [cytosol] -> R529 [periplasm] | several | - | - | -
R529tex: R529 diffusion extracellular to periplasm | R529 [extracellular space] <-> R529 [periplasm] | several | - | - | -
R788tex: R788 (Fostamatinib) diffusion extracellular to periplasm | R788 (Fostamatinib) [extracellular space] <-> R788 (Fostamatinib) [periplasm] | several | - | - | -
REGFNB_GLCtex: regorafenib-N-?î?Ö-glucuronide diffusion extracellular to periplasm | regorafenib-N-ß-glucuronide [extracellular space] <-> regorafenib-N-ß-glucuronide [periplasm] | several | - | - | -
REGFNB_GLCt2pp: Glucuronate transport in via proton symport regorafenib-glucuronide, periplasmatic | H+ [periplasm] + regorafenib-N-ß-glucuronide [periplasm] -> H+ [cytosol] + regorafenib-N-ß-glucuronide [cytosol] | several | - | - | -
REGFNBtepp: beta-glucuronidase reaction product export regorafenib, periplasmatic | Regorafenib [cytosol] -> Regorafenib [periplasm] | several | - | - | -
REGFNBtex: Regorafenib diffusion extracellular to periplasm | Regorafenib [extracellular space] <-> Regorafenib [periplasm] | several | - | - | -
REP_GLCtex: Repaglinide Acyl-Beta-D-Glucuronide diffusion extracellular to periplasm | Repaglinide Acyl-Beta-D-Glucuronide [extracellular space] <-> Repaglinide Acyl-Beta-D-Glucuronide [periplasm] | several | - | - | -
REP_GLCt2pp: Glucuronate transport in via proton symport Repaglinide Acyl-Beta-D-Glucuronide, periplasmatic | H+ [periplasm] + Repaglinide Acyl-Beta-D-Glucuronide [periplasm] -> H+ [cytosol] + Repaglinide Acyl-Beta-D-Glucuronide [cytosol] | several | - | - | -
REPtepp: beta-glucuronidase reaction product export Repaglinide, periplasmatic | Repaglinide [cytosol] -> Repaglinide [periplasm] | several | - | - | -
REPtex: Repaglinide diffusion extracellular to periplasm | Repaglinide [extracellular space] <-> Repaglinide [periplasm] | several | - | - | -
RIBFLVtex: Riboflavin diffusion extracellular to periplasm | Riboflavin [extracellular space] <-> Riboflavin [periplasm] | several | - | - | -
RIBFLVt2rpp: riboflavin transport in via proton symport reversible, periplasmatic | H+ [periplasm] + Riboflavin [periplasm] <-> H+ [cytosol] + Riboflavin [cytosol] | several | - | - | -
RIB_Dtex: D-ribose diffusion extracellular to periplasm | D-ribose [extracellular space] <-> D-ribose [periplasm] | several | - | - | -
RIBabcpp: D-ribose transport via ABC system, periplasmatic | ATP [cytosol] + H2O [cytosol] + D-ribose [periplasm] -> ADP [cytosol] + H+ [cytosol] + phosphate [cytosol] + D-ribose [cytosol] | several | 3.6.3.17 | - | -
RIBABCtepp: D-ribose transport out via ABC system, periplasmatic | ATP [cytosol] + H2O [cytosol] + D-ribose [cytosol] -> ADP [cytosol] + H+ [cytosol] + phosphate [cytosol] + D-ribose [periplasm] | several | - | - | -
RMNtex: L-Rhamnose diffusion extracellular to periplasm | L-Rhamnose [extracellular space] <-> L-Rhamnose [periplasm] | several | - | - | -
RMNt2pp: L-rhamnose transport via proton symport, periplasmatic | H+ [periplasm] + L-Rhamnose [periplasm] <-> H+ [cytosol] + L-Rhamnose [cytosol] | several | - | - | -
RPN_104557_CB_GLCtex: SKF 104557 Carbamyl Glucuronide diffusion extracellular to periplasm | SKF 104557 Carbamyl Glucuronide [extracellular space] <-> SKF 104557 Carbamyl Glucuronide [periplasm] | several | - | - | -
RPN_104557_CB_GLCt2pp: Glucuronate transport in via proton symport SKF 104557 Carbamyl Glucuronide, periplasmatic | H+ [periplasm] + SKF 104557 Carbamyl Glucuronide [periplasm] -> H+ [cytosol] + SKF 104557 Carbamyl Glucuronide [cytosol] | several | - | - | -
RPN_104557tepp: beta-glucuronidase reaction product export SKF 104557  (N-Despropyl Ropinirole), periplasmatic | SKF 104557 (N-Despropyl Ropinirole) [cytosol] -> SKF 104557 (N-Despropyl Ropinirole) [periplasm] | several | - | - | -
RPN_104557tex: SKF 104557  (N-Despropyl Ropinirole) diffusion extracellular to periplasm | SKF 104557 (N-Despropyl Ropinirole) [extracellular space] <-> SKF 104557 (N-Despropyl Ropinirole) [periplasm] | several | - | - | -
RPN_96990_GLCtex: SKF 96990 Glucuronide diffusion extracellular to periplasm | SKF 96990 Glucuronide [extracellular space] <-> SKF 96990 Glucuronide [periplasm] | several | - | - | -
RPN_96990_GLCt2pp: Glucuronate transport in via proton symport SKF 96990 Glucuronide, periplasmatic | H+ [periplasm] + SKF 96990 Glucuronide [periplasm] -> H+ [cytosol] + SKF 96990 Glucuronide [cytosol] | several | - | - | -
RPN_96990tepp: beta-glucuronidase reaction product export SKF 96990, periplasmatic | SKF 96990 [cytosol] -> SKF 96990 [periplasm] | several | - | - | -
RPN_96990tex: SKF 96990 diffusion extracellular to periplasm | SKF 96990 [extracellular space] <-> SKF 96990 [periplasm] | several | - | - | -
RPN_OH_GLCtex: SKF 89124 Glucuronide diffusion extracellular to periplasm | SKF 89124 Glucuronide [extracellular space] <-> SKF 89124 Glucuronide [periplasm] | several | - | - | -
RPN_OH_GLCt2pp: Glucuronate transport in via proton symport SKF 89124 Glucuronide, periplasmatic | H+ [periplasm] + SKF 89124 Glucuronide [periplasm] -> H+ [cytosol] + SKF 89124 Glucuronide [cytosol] | several | - | - | -
RPN_OHtepp: beta-glucuronidase reaction product export Hydroxy Ropinirole, periplasmatic | Hydroxy Ropinirole [cytosol] -> Hydroxy Ropinirole [periplasm] | several | - | - | -
RPN_OHtex: Hydroxy Ropinirole diffusion extracellular to periplasm | Hydroxy Ropinirole [extracellular space] <-> Hydroxy Ropinirole [periplasm] | several | - | - | -
RSVGLUCtex: rosuvastatin-glucuronide diffusion extracellular to periplasm | rosuvastatin-glucuronide [extracellular space] <-> rosuvastatin-glucuronide [periplasm] | several | - | - | -
RSVGLUCt2pp: Glucuronate transport in via proton symport rosuvastatin-glucuronide, periplasmatic | H+ [periplasm] + rosuvastatin-glucuronide [periplasm] -> H+ [cytosol] + rosuvastatin-glucuronide [cytosol] | several | - | - | -
RSVtepp: beta-glucuronidase reaction product export rosuvastatin, periplasmatic | rosuvastatin [cytosol] -> rosuvastatin [periplasm] | several | - | - | -
RSVtex: rosuvastatin diffusion extracellular to periplasm | rosuvastatin [extracellular space] <-> rosuvastatin [periplasm] | several | - | - | -
R_6OH_WARF_GLCtex: R-6-Hydroxywarfarin Glucuronate diffusion extracellular to periplasm | R-6-Hydroxywarfarin Glucuronate [extracellular space] <-> R-6-Hydroxywarfarin Glucuronate [periplasm] | several | - | - | -
R_6OH_WARF_GLCt2pp: Glucuronate transport in via proton symport R-6-Hydroxywarfarin Glucuronate, periplasmatic | R-6-Hydroxywarfarin Glucuronate [periplasm] + H+ [periplasm] -> R-6-Hydroxywarfarin Glucuronate [cytosol] + H+ [cytosol] | several | - | - | -
R_6OH_WARFtepp: beta-glucuronidase reaction product export R-6-Hydroxywarfarin, periplasmatic | R-6-Hydroxywarfarin [cytosol] -> R-6-Hydroxywarfarin [periplasm] | several | - | - | -
R_6OH_WARFtex: R-6-Hydroxywarfarin diffusion extracellular to periplasm | R-6-Hydroxywarfarin [extracellular space] <-> R-6-Hydroxywarfarin [periplasm] | several | - | - | -
R_7OH_WARF_GLCtex: R-7-Hydroxy Warfarin Glucuronate diffusion extracellular to periplasm | R-7-Hydroxy Warfarin Glucuronate [extracellular space] <-> R-7-Hydroxy Warfarin Glucuronate [periplasm] | several | - | - | -
R_7OH_WARF_GLCt2pp: Glucuronate transport in via proton symport R-7-Hydroxy Warfarin Glucuronate, periplasmatic | R-7-Hydroxy Warfarin Glucuronate [periplasm] + H+ [periplasm] -> R-7-Hydroxy Warfarin Glucuronate [cytosol] + H+ [cytosol] | several | - | - | -
R_7OH_WARFtepp: beta-glucuronidase reaction product export R-7-Hydroxywarfarin, periplasmatic | R-7-Hydroxywarfarin [cytosol] -> R-7-Hydroxywarfarin [periplasm] | several | - | - | -
R_7OH_WARFtex: R-7-Hydroxywarfarin diffusion extracellular to periplasm | R-7-Hydroxywarfarin [extracellular space] <-> R-7-Hydroxywarfarin [periplasm] | several | - | - | -
R_8OH_WARF_GLCtex: R-8-Hydroxywarfarin Glucuronate diffusion extracellular to periplasm | R-8-Hydroxywarfarin Glucuronate [extracellular space] <-> R-8-Hydroxywarfarin Glucuronate [periplasm] | several | - | - | -
R_8OH_WARF_GLCt2pp: Glucuronate transport in via proton symport R-8-Hydroxywarfarin Glucuronate, periplasmatic | R-8-Hydroxywarfarin Glucuronate [periplasm] + H+ [periplasm] -> R-8-Hydroxywarfarin Glucuronate [cytosol] + H+ [cytosol] | several | - | - | -
R_8OH_WARFtepp: beta-glucuronidase reaction product export R-8-Hydroxywarfarin, periplasmatic | R-8-Hydroxywarfarin [cytosol] -> R-8-Hydroxywarfarin [periplasm] | several | - | - | -
R_8OH_WARFtex: R-8-Hydroxywarfarin diffusion extracellular to periplasm | R-8-Hydroxywarfarin [extracellular space] <-> R-8-Hydroxywarfarin [periplasm] | several | - | - | -
SALCNtex: Salicin diffusion extracellular to periplasm | Salicin [extracellular space] <-> Salicin [periplasm] | several | - | - | -
SALCptspp: salicin transport via PEP:Pyr PTS, periplasmatic | Phosphoenolpyruvate [cytosol] + Salicin [periplasm] -> Pyruvate [cytosol] + Salicin 6-phosphate [cytosol] | several | - | - | -
SBT_Dtex: D-glucitol diffusion extracellular to periplasm | D-glucitol [extracellular space] <-> D-glucitol [periplasm] | several | - | - | -
SBTptspp: D sorbitol transport via PEPPyr PTS, periplasmatic | Phosphoenolpyruvate [cytosol] + D-glucitol [periplasm] -> Pyruvate [cytosol] + D-Sorbitol 6-phosphate [cytosol] | several | - | - | -
SB_611855tepp: beta-glucuronidase reaction product export Sb-611855 (Intermediate Of M3), periplasmatic | Sb-611855 (Intermediate Of M3) [cytosol] -> Sb-611855 (Intermediate Of M3) [periplasm] | several | - | - | -
SB_611855tex: Sb-611855 (Intermediate Of M3) diffusion extracellular to periplasm | Sb-611855 (Intermediate Of M3) [extracellular space] <-> Sb-611855 (Intermediate Of M3) [periplasm] | several | - | - | -
SB_Ytepp: beta-glucuronidase reaction product export Sb_Y (Intermediate Of M4), periplasmatic | Sb_Y (Intermediate Of M4) [cytosol] -> Sb_Y (Intermediate Of M4) [periplasm] | several | - | - | -